Lysine metabolism in Salmonella enterica subsp enterica serovar Montevideo str 556152
Subsystem of AGORA2 Salmonella enterica subsp enterica serovar Montevideo str 556152, a genome-scale metabolic model of Salmonella enterica subsp enterica serovar Montevideo str 556152, version 2.01. It holds 21 reactions and 25 genes.

reaction | equation | compartment | EC | gene rule | PMID
2OXOADOX: 2-oxodipate:lipoamide 2-oxidoreductase(decarboxylating and acceptor-succinylating) | 2-oxoadipate(2-) + CoA + NAD+ → CO2 + glutaryl-CoA(5-) + NADH | cytosol | - | WP_000972971.1 | -
ACCOALYS2: Lysine biosynthesis AAA pathway 2/AcetylCoA to Lysine | N2-Acetyl-L-aminoadipyl-delta-phosphate + NADPH → N2-Acetyl-L-aminoadipate semialdehyde + NADP+ + phosphate | cytosol | - | WP_000799940.1 or SEEM6152_RS34725 or WP_001289142.1 | -
CELYSOR: N2-(D-1-carboxylethyl)-L-lysine:NADP+ oxidoreductase (L-lysine-forming) | H2O + Lysopine + NADP+ ⇌ H+ + L-lysine + NADPH + Pyruvate | cytosol | - | WP_000412193.1 or SEEM6152_RS42585 | -
LYSAM: Lysine 2,3-aminomutase (EC 5.4.3.2) | L-lysine ⇌ (3S)-3,6-Diaminohexanoate | cytosol | 5.4.3.2 | SEEM6152_RS30070 | -
LYSDC: lysine decarboxylase | H+ + L-lysine → 1,5-Diaminopentane + CO2 | cytosol | 4.1.1.18 | (WP_000978690.1 or WP_001278580.1) or SEEM6152_RS37135 or SEEM6152_RS33450 | -
DAPAT: Cadaverine aminotranferase | 1,5-Diaminopentane + 2-Oxoglutarate → L-glutamate + H2O + H+ + Piperideine | cytosol | - | - | -
APTNAT: 5-aminopentanoate:2-oxoglutarate aminotransferase | 5-Aminopentanoate + 2-Oxoglutarate ⇌ L-glutamate + 5-Oxopentanoate | cytosol | 2.6.1.48 | - | -
SDPTA: succinyldiaminopimelate transaminase | 2-Oxoglutarate + N-Succinyl-LL-2,6-diaminoheptanedioate ⇌ L-glutamate + N-Succinyl-2-L-amino-6-oxoheptanedioate | cytosol | 2.6.1.17 | 871586.3.2160_8.peg | -
OXPTNDH: glutarate-semialdehyde:NAD+ oxidoreductase | H2O + NAD+ + 5-Oxopentanoate ⇌ Glutarate + 2 H+ + NADH | cytosol | 1.2.1.20 | - | -
GLCOAS: glutaryl-CoA synthetase | ATP + CoA + Glutarate → ADP + glutaryl-CoA(5-) + phosphate | cytosol | 6.2.1.6 | - | -
PPRDNDH: Piperideine dehydrogenase | 2 H2O + NAD+ + Piperideine → 5-Aminopentanoate + H+ + NADH | cytosol | 1.5.1 | - | -
LYSR: Lysine racemase | L-lysine ⇌ D-lysine | cytosol | - | SEEM6152_RS40730 or SEEM6152_RS27535 | -
4HTHDS: 4-hydroxy-tetrahydrodipicolinate synthase | L-Aspartate 4-semialdehyde + Pyruvate ⇌ 4-hydroxy-tetrahydrodipicolinate + H2O + H+ | cytosol | - | 871586.3.4117.peg | -
4HTHDR: 4-hydroxy-tetrahydrodipicolinate reductase | 4-hydroxy-tetrahydrodipicolinate + H+ + NADH ⇌ H2O + NAD+ + 2,3,4,5-Tetrahydrodipicolinate | cytosol | - | 871586.3.2134.peg | -
THDPS: tetrahydrodipicolinate succinylase | H2O + Succinyl-CoA + 2,3,4,5-Tetrahydrodipicolinate → CoA + N-Succinyl-2-L-amino-6-oxoheptanedioate | cytosol | 2.3.1.117 | 871586.3.1969.peg | -
DAPDA: N-acetyl-L,L-diaminopimelate deacetylase | H2O + N6-Acetyl-LL-2,6-diaminoheptanedioate ⇌ LL-2,6-Diaminoheptanedioate + Acetate | cytosol | 3.5.1.47 | 871586.3.3536_17.peg | -
DAPE: diaminopimelate epimerase | LL-2,6-Diaminoheptanedioate ⇌ meso-2,6-Diaminoheptanedioate | cytosol | 5.1.1.7 | WP_001160671.1 or SEEM6152_RS40895 | -
DAPDC: diaminopimelate decarboxylase | meso-2,6-Diaminoheptanedioate + H+ → CO2 + L-lysine | cytosol | 4.1.1.20 | 871586.3.3526_22.peg or 871586.3.610_21.peg or 871586.3.704_21.peg | -
HMR_6975: HMR 6975 | S-Adenosyl-L-methionine + Peptidyl-L-lysine → Protein N6-Methyl-L-Lysine + S-Adenosyl-L-homocysteine | cytosol | 2.1.1.43 | SEEM6152_RS33310 | -
HMR_6976: S-Adenosyl-L-Methionine:Cytochrome-C-L-Lysine N6-Methyltransferase | Protein N6-Methyl-L-Lysine + S-Adenosyl-L-methionine → Protein N6,N6-dimethyl-L-lysine + S-Adenosyl-L-homocysteine | cytosol | 2.1.1.43 | SEEM6152_RS33310 | -
SDPDS: succinyl-diaminopimelate desuccinylase | H2O + N-Succinyl-LL-2,6-diaminoheptanedioate → LL-2,6-Diaminoheptanedioate + Succinate | cytosol | 3.5.1.18 | 871586.3.4123.peg | -

Genes: WP_000972971.1, 871586.3.2134.peg, 871586.3.4117.peg, WP_000799940.1, SEEM6152_RS34725, WP_001289142.1, WP_000412193.1, SEEM6152_RS42585, 871586.3.3536_17.peg, 871586.3.3526_22.peg, 871586.3.610_21.peg, 871586.3.704_21.peg, WP_001160671.1, SEEM6152_RS40895, SEEM6152_RS33310, SEEM6152_RS30070, WP_000978690.1, WP_001278580.1, SEEM6152_RS37135, SEEM6152_RS33450, SEEM6152_RS40730, SEEM6152_RS27535, 871586.3.4123.peg, 871586.3.2160_8.peg, 871586.3.1969.peg